One subsystem of SRR9275558.asm1 (Gibbons-Lab/2021_microbiome_course_data), a genome-scale metabolic model of an organism or community that the file does not name: 3 reactions and 2 genes.
The model file names no subsystems; reactions are grouped by the subsystem or pathway that their identifiers have in BiGG, VMH, KEGG or MetaCyc, so a group may be only a fragment of its pathway.

1. Deamino-NAD+ nucleotidohydrolase, EC 3.6.1.22, 3.6.1.9
   Deamino-NAD+ + H2O => AMP + 2 H+ + Nicotinate D-ribonucleotide  (cytosol)
   Genes: k141_41_23

2. Nicotinate-mononucleotide adenylyltransferase, EC 6.3.5.1
   ATP + Deamino-NAD+ + L-Glutamine + H2O => AMP + L-Glutamate + H+ + NAD+ + Diphosphate  (cytosol)
   Genes: k141_33_135

3. NMN synthetase, EC 2.4.2.12
   H+ + Nicotinamide + 5-Phospho-alpha-D-ribose 1-diphosphate => NMN + Diphosphate  (cytosol)

Subsystem: NAD Metabolism